One subsystem of SRR9206220.asm1 (Gibbons-Lab/2021_microbiome_course_data), a genome-scale metabolic model of an organism or community that the file does not name: 8 reactions and 8 genes.
The model file names no subsystems; reactions are grouped by the subsystem or pathway that their identifiers have in BiGG, VMH, KEGG or MetaCyc, so a group may be only a fragment of its pathway.

reaction | equation | compartment | EC | gene rule | PMID
Acetolactate synthase | H+ + Pyruvate + Thiamine diphosphate → CO2 + Hydroxy ethyl Thiamin diphosphate | cytosol | 2.2.1.6 | k141_1596_1 and k141_2155_1 | -
FADH2 dehydrogenase (menaquinone 7 as acceptor) | FADH2 + Menaquinone 7 → FAD + Menaquinol 7 | cytosol | - | k141_657_10 | -
Isocitrate:NADP+ oxidoreductase (decarboxylating) | Isocitrate + NADP+ ⇌ H+ + NADPH + Oxalosuccinate | cytosol | - | k141_230_43 | -
Oxalosuccinate carboxy-lyase (2-oxoglutarate-forming) | H+ + Oxalosuccinate → 2-Oxoglutarate + CO2 | cytosol | - | k141_230_43 | -
Phosphofructokinase (s7p) | ATP + Sedoheptulose 7-phosphate → ADP + Sedoheptulose 1,7-bisphosphate + H+ | cytosol | - | k141_230_35 | -
Pyruvate:menaquinone oxidoreductase | H2O + Menaquinone 7 + Pyruvate → Acetate + CO2 + Menaquinol 7 | cytosol | - | k141_2117_1 | -
Acetyl-CoA synthetase | Acetate + ATP + CoA → Acetyl-CoA + AMP + Diphosphate | cytosol | - | k141_836_4 | -
Succinate dehydrogenase dehydrogenase (menaquinone 8 as acceptor) | FAD + 2 H+ + Menaquinone 7 + Succinate → FADH2 + Fumarate + Menaquinol 7 | cytosol | - | k141_1962_11 | -

Genes: k141_1596_1, k141_2155_1, k141_836_4, k141_657_10, k141_230_43, k141_230_35, k141_2117_1, k141_1962_11

Subsystem: Energy Production and Conversion